Path2Models BMID000000141479: Pantothenate and CoA biosynthesis
Organism: Helicobacter pylori (strain J99 / ATCC 700824)
20 reactions and 21 genes.
The model assigns no subsystems; reactions are grouped by the KEGG pathway of their KEGG reaction, so a group may be only a fragment of its pathway. Arrows are two-way because the pipeline did not curate directions.

1. L-aspartate 1-carboxy-lyase (beta-alanine-forming), EC 4.1.1.11, 4.1.1.15
   H(+) + L-aspartate(1-) <=> CO(2) + beta-alanine zwitterion  (intracellular)
   Genes: jhp0030 or MetaCyc_GJB9_35_MONOMER

2. (R)-Pantoate:beta-alanine ligase (AMP-forming), EC 6.3.2.1
   H(+) + diphosphate(3-) + AMP + (R)-pantothenate <=> beta-alanine zwitterion + ATP + (R)-pantoate  (intracellular)
   Genes: jhp0006 or MetaCyc_GJB9_6_MONOMER

3. Pantothenate amidohydrolase, EC 3.5.1.22
   H2O + (R)-pantothenate <=> beta-alanine zwitterion + (R)-pantoate  (intracellular)
   Genes: jhp0006

4. (R)-Pantoate:NADP+ 2-oxidoreductase, EC 1.1.1.169
   H(+) + NADPH + 2-dehydropantoate <=> NADP(+) + (R)-pantoate  (intracellular)

5. 2,3-Dihydroxy-3-methylbutanoate:NADP+ oxidoreductase (isomerizing), EC 1.1.1.86
   H(+) + 2-acetyllactate + NADPH <=> NADP(+) + 2,3-dihydroxy-3-methylbutanoate  (intracellular)
   Genes: jhp0313 or MetaCyc_GJB9_323_MONOMER

6. 2,3-Dihydroxy-3-methylbutanoate hydro-lyase, EC 4.2.1.9
   2,3-dihydroxy-3-methylbutanoate <=> H2O + 3-methyl-2-oxobutanoate  (intracellular)
   Genes: MetaCyc_GJB9_1053_MONOMER

7. L-Valine:2-oxoglutarate aminotransferase, EC 2.6.1.42, 2.6.1.6
   3-methyl-2-oxobutanoate + L-glutamate <=> L-valine zwitterion + 2-oxoglutarate  (intracellular)
   Genes: jhp1361 or MetaCyc_GJB9_1400_MONOMER

8. 5,10-Methylenetetrahydrofolate:3-methyl-2-oxobutanoate hydroxymethyltransferase, EC 2.1.2.11
   (6R)-5,10-methylenetetrahydrofolate + H2O + 3-methyl-2-oxobutanoate <=> (6S)-5,6,7,8-tetrahydrofolate + 2-dehydropantoate  (intracellular)
   Genes: jhp0367 or MetaCyc_GJB9_378_MONOMER

9. N-[(R)-4'-Phosphopantothenoyl]-L-cysteine carboxy-lyase, EC 4.1.1.36
   H(+) + N-[(R)-4-phosphonatopantothenoyl]-L-cysteinate <=> CO(2) + D-pantetheine 4'-phosphate  (intracellular)
   Genes: jhp0779 or MetaCyc_GJB9_792_MONOMER

10. pyruvate:pyruvate acetaldehydetransferase (decarboxylating), EC 2.2.1.6, 4.1.3.18
   H(+) + 2 pyruvate <=> CO(2) + 2-acetyllactate  (intracellular)

11. ATP:pantothenate 4'-phosphotransferase, EC 2.7.1.33, 2.7.1.34
   H(+) + D-pantetheine 4'-phosphate + ADP <=> pantetheine + ATP  (intracellular)
   Genes: jhp0796

12. ATP:pantetheine-4'-phosphate adenylyltransferase, EC 2.7.7.3
   H(+) + ATP + D-pantetheine 4'-phosphate <=> diphosphate(3-) + 3'-dephospho-CoA(2-)  (intracellular)
   Genes: jhp1368 or MetaCyc_GJB9_1407_MONOMER

13. ATP:dephospho-CoA 3'-phosphotransferase, EC 2.7.1.24
   H(+) + CoA + ADP <=> ATP + 3'-dephospho-CoA(2-)  (intracellular)
   Genes: jhp0770 or MetaCyc_GJB9_782_MONOMER

14. Dephospho-CoA nucleotidohydrolase, EC 3.6.1.9
   H2O + 3'-dephospho-CoA(2-) <=> 2 H(+) + AMP + D-pantetheine 4'-phosphate  (intracellular)
   Genes: jhp1368

15. [Acyl-carrier-protein] 4'-pantetheine-phosphohydrolase, EC 3.1.4.14
   H2O + holo-[acyl-carrier protein] <=> apo-[acyl-carrier protein] + D-pantetheine 4'-phosphate  (intracellular)

16. CoA:apo-[acyl-carrier-protein] pantetheinephosphotransferase, EC 2.7.8.-, 2.7.8.7
   CoA + apo-[acyl-carrier protein] <=> adenosine 3',5'-bisphosphate + holo-[acyl-carrier protein]  (intracellular)
   Genes: jhp0744 or MetaCyc_GJB9_756_MONOMER

17. (R)-4'-Phosphopantothenate:L-cysteine ligase, EC 6.3.2.5
   H(+) + diphosphate(3-) + AMP + N-[(R)-4-phosphonatopantothenoyl]-L-cysteinate <=> ATP + (R)-4'-phosphopantothenate + L-cysteine zwitterion  (intracellular)
   Genes: jhp0779

18. (R)-4'-Phosphopantothenate:L-cysteine ligase, EC 6.3.2.5
   (R)-4'-phosphopantothenate + L-cysteine zwitterion + CTP(3-) <=> H(+) + diphosphate(3-) + CMP + N-[(R)-4-phosphonatopantothenoyl]-L-cysteinate  (intracellular)
   Genes: jhp0779 or MetaCyc_GJB9_792_MONOMER

19. ATP:pantothenate 4'-phosphotransferase, EC 2.7.1.33
   H(+) + N-[(R)-4-phosphonatopantothenoyl]-L-cysteinate + ADP <=> ATP + N-[(R)-pantothenoyl]-L-cysteinate  (intracellular)
   Genes: jhp0796

20. ATP:pantothenate 4'-phosphotransferase, EC 2.7.1.33
   H(+) + (R)-4'-phosphopantothenate + ADP <=> ATP + (R)-pantothenate  (intracellular)
   Genes: jhp0796 or MetaCyc_GJB9_809_MONOMER

Genes: jhp1361, MetaCyc_GJB9_1400_MONOMER, jhp0006, MetaCyc_GJB9_6_MONOMER, jhp0030, MetaCyc_GJB9_35_MONOMER, jhp0770, MetaCyc_GJB9_782_MONOMER, jhp0744, MetaCyc_GJB9_756_MONOMER, jhp0796, jhp0779, MetaCyc_GJB9_792_MONOMER, MetaCyc_GJB9_809_MONOMER, jhp0367, MetaCyc_GJB9_378_MONOMER, jhp0313, MetaCyc_GJB9_323_MONOMER, jhp1368, MetaCyc_GJB9_1407_MONOMER, MetaCyc_GJB9_1053_MONOMER